Reactions with no subsystem in Caldilinea aerophila DSM 14535 = NBRC 104270 (part 1 of 2)
Subsystem of KBase model GCF_000281175.1, a genome-scale metabolic model of Caldilinea aerophila DSM 14535 = NBRC 104270. It holds 237 reactions and 211 genes.

- 24 UDP-glucose + Palmitoyllipoteichoic acid (n=24), linked, unsubstituted <-> 24 UDP + Palmitoyllipoteichoic acid (n=24), linked, glucose substituted in the cytosol. palmitoyl-lipoteichoic acid synthesis (n=24), linked, glucose substituted (EC 2.4.1.52), encoded by CLDAP_RS05260 and CLDAP_RS02305 and CLDAP_RS03065.
- ATP + CoA + fa6 -> PPi + AMP + fa6coa in the cytosol. FACOAL160(ISO) (EC 6.2.1.3), encoded by CLDAP_RS18655 and CLDAP_RS12650 and CLDAP_RS18040 and CLDAP_RS17260 and CLDAP_RS07280 and CLDAP_RS14445 and CLDAP_RS07995.
- fa6coa + 1-isohexadecanoyl-sn-glycerol 3-phosphate -> CoA + H+ + 1,2-diisohexadecanoyl-sn-glycerol 3-phosphate in the cytosol. isohexadecanoyl-1-acylglycerol-3-phosphate O-acyltransferase (EC 2.3.1.51), encoded by CLDAP_RS12365.
- CTP + 1,2-diisohexadecanoyl-sn-glycerol 3-phosphate <-> PPi + H+ + CDP-1,2-diisohexadecanoylglycerol in the cytosol. isohexadecanoyl-phosphatidate cytidylyltransferase (EC 2.7.7.41), encoded by CLDAP_RS21840.
- Glycerol-3-phosphate + CDP-1,2-diisohexadecanoylglycerol <-> CMP + Diisohexadecanoylphosphatidylglycerophosphate in the cytosol. isohexadecanoyl-CDPdiacylglycerol:sn-glycerol-3-phosphate 3-phosphatidyltransferase (EC 2.7.8.5), encoded by CLDAP_RS19440.
- ATP + 1,2-Diisohexadecanoyl-sn-glycerol <-> ADP + 1,2-diisohexadecanoyl-sn-glycerol 3-phosphate in the cytosol. isohexadecanoyl-Diacylglycerol kinase (EC 2.7.1.107), encoded by CLDAP_RS08355.
- Glycerol-3-phosphate + fa6coa -> CoA + 1-isohexadecanoyl-sn-glycerol 3-phosphate in the cytosol. isohexadecanoyl-glycerol-3-phosphate O-acyltransferase (EC 2.3.1.15), encoded by CLDAP_RS04050 and CLDAP_RS05700 and CLDAP_RS10350.
- CoA + 2 H+ + 14-methyl-pentadecanoyl-ACP <-> fa6coa + ACP in the cytosol. 14-methyl-pentadecanoyl-ACP:[acyl-carrier-protein] transferase (EC 2.3.1.0), encoded by CLDAP_RS03840 and CLDAP_RS08025.
- CoA + Myristoyl-ACP <-> Myristoyl-CoA + ACP in the cytosol. [Acyl-carrier-protein] acetyltransferase, encoded by CLDAP_RS03840 and CLDAP_RS08025.
- Glycerol-3-phosphate + Myristoyl-CoA -> CoA + 1-tetradecanoyl-sn-glycerol 3-phosphate in the cytosol. myristoyl-glycerol-3-phosphate O-acyltransferase (EC 2.3.1.15), encoded by CLDAP_RS04050 and CLDAP_RS05700 and CLDAP_RS10350.
- H+ + Myristoyl-CoA + 1-tetradecanoyl-sn-glycerol 3-phosphate -> CoA + 1,2-ditetradecanoyl-sn-glycerol 3-phosphate in the cytosol. myristoyl-1-acylglycerol-3-phosphate O-acyltransferase (EC 2.3.1.51), encoded by CLDAP_RS12365.
- CoA + H+ + Octodecanoyl-ACP <-> strcoa + ACP in the cytosol. stearyl-ACP:[acyl-carrier-protein] transferase (EC 2.3.1.3), encoded by CLDAP_RS03840 and CLDAP_RS08025.
- H+ + strcoa + 1-octadecanoyl-sn-glycerol 3-phosphate -> CoA + 1,2-dioctadecanoyl-sn-glycerol 3-phosphate in the cytosol. stearoyl-1-acylglycerol-3-phosphate O-acyltransferase (EC 2.3.1.51), encoded by CLDAP_RS12365.
- CoA + 2 H+ + 13-methyl-tetra-decanoyl-ACP <-> fa3coa + ACP in the cytosol. 13-methyl-tetra-decanoyl-ACP:[acyl-carrier-protein] transferase (EC 2.3.1.0), encoded by CLDAP_RS03840 and CLDAP_RS08025.
- Glycerol-3-phosphate + fa3coa -> CoA + 1-isopentadecanoyl-sn-glycerol 3-phosphate in the cytosol. isopentadecanoyl-glycerol-3-phosphate O-acyltransferase (EC 2.3.1.15), encoded by CLDAP_RS04050 and CLDAP_RS05700 and CLDAP_RS10350.
- fa3coa + 1-isopentadecanoyl-sn-glycerol 3-phosphate -> CoA + H+ + 1,2-diisopentadecanoyl-sn-glycerol 3-phosphate in the cytosol. isopentadecanoyl-1-acylglycerol-3-phosphate O-acyltransferase (EC 2.3.1.51), encoded by CLDAP_RS12365.
- ATP + 1,2-Diisopentadecanoyl-sn-glycerol <-> ADP + 1,2-diisopentadecanoyl-sn-glycerol 3-phosphate in the cytosol. isopentadecanoyl-Diacylglycerol kinase (EC 2.7.1.107), encoded by CLDAP_RS08355.
- CTP + 1,2-diisopentadecanoyl-sn-glycerol 3-phosphate <-> PPi + H+ + CDP-1,2-diisopentadecanoylglycerol in the cytosol. isopentadecanoyl-phosphatidate cytidylyltransferase (EC 2.7.7.41), encoded by CLDAP_RS21840.
- Glycerol-3-phosphate + CDP-1,2-diisopentadecanoylglycerol <-> CMP + Diisopentadecanoylphosphatidylglycerophosphate in the cytosol. isopentadecanoyl-CDPdiacylglycerol:sn-glycerol-3-phosphate 3-phosphatidyltransferase (EC 2.7.8.5), encoded by CLDAP_RS19440.
- 2-Methylbutyryl-CoA + ACP <-> CoA + H+ + 2-methylbutyryl-ACP in the cytosol. 2-methylbutanoyl-CoA:[acyl-carrier-protein] transferase (EC 2.3.1.0), encoded by CLDAP_RS03840 and CLDAP_RS08025.
- Malonyl-acyl-carrierprotein- + 2-methylbutyryl-ACP -> CO2 + ACP + 4-methyl-3-oxo-hexanoyl-ACP in the cytosol. 4-methyl-3-oxo-hexanoyl-ACP:malonyl-[acyl-carrier-protein] C-acyltransferase (decarboxylating) (EC 2.3.1.0), encoded by CLDAP_RS10190 and CLDAP_RS12655 and CLDAP_RS10820 and CLDAP_RS03395 and CLDAP_RS03390 and CLDAP_RS07250.
- Isobutyryl-CoA + ACP <-> CoA + H+ + isobutyryl-ACP in the cytosol. 2-methylpropionyl-CoA:[acyl-carrier-protein] transferase (EC 2.3.1.0), encoded by CLDAP_RS03840 and CLDAP_RS08025.
- Malonyl-acyl-carrierprotein- + isobutyryl-ACP -> CO2 + ACP + 4-methyl-3-oxo-pentanoyl-ACP in the cytosol. 2-methylpropionyl-ACP:malonyl-[acyl-carrier-protein] C-acyltransferase (decarboxylating) (EC 2.3.1.0), encoded by CLDAP_RS10190 and CLDAP_RS12655 and CLDAP_RS03395 and CLDAP_RS07250 and CLDAP_RS03390 and CLDAP_RS10820.
- CoA + 2 H+ + 14-methyl-hexa-decanoyl-ACP <-> fa12coa + ACP in the cytosol. 14-methyl-hexa-decanoyl-ACP:[acyl-carrier-protein] transferase (EC 2.3.1.0), encoded by CLDAP_RS03840 and CLDAP_RS08025.
- fa12coa + 1-anteisoheptadecanoyl-sn-glycerol 3-phosphate -> CoA + H+ + 1,2-dianteisoheptadecanoyl-sn-glycerol 3-phosphate in the cytosol. anteisoheptadecanoyl-1-acylglycerol-3-phosphate O-acyltransferase (EC 2.3.1.51), encoded by CLDAP_RS12365.
- ATP + 1,2-Dianteisoheptadecanoyl-sn-glycerol <-> ADP + 1,2-dianteisoheptadecanoyl-sn-glycerol 3-phosphate in the cytosol. anteisoheptadecanoyl-Diacylglycerol kinase (EC 2.7.1.107), encoded by CLDAP_RS08355.
- CTP + 1,2-dianteisoheptadecanoyl-sn-glycerol 3-phosphate <-> PPi + H+ + CDP-1,2-dianteisoheptadecanoylglycerol in the cytosol. anteisoheptadecanoyl-phosphatidate cytidylyltransferase (EC 2.7.7.41), encoded by CLDAP_RS21840.
- Glycerol-3-phosphate + CDP-1,2-dianteisoheptadecanoylglycerol <-> CMP + Dianteisoheptadecanoylphosphatidylglycerophosphate in the cytosol. anteisoheptadecanoyl-CDPdiacylglycerol:sn-glycerol-3-phosphate 3-phosphatidyltransferase (EC 2.7.8.5), encoded by CLDAP_RS19440.
- H2O + Dianteisoheptadecanoylphosphatidylglycerophosphate -> Phosphate + H+ + Dianteisoheptadecanoylphosphatidylglycerol in the cytosol. anteisoheptadecanoyl-Phosphatidylglycerophosphate phosphohydrolase (EC 3.1.3.27), no gene assigned.
- 2 Dianteisoheptadecanoylphosphatidylglycerol -> Glycerol + Anteisoheptadecanoylcardiolipin (B. subtilis) in the cytosol. anteisoheptadecanoyl-cardiolipin synthase, no gene assigned.
- 35.5403 H2O + 40.1102 ATP + 0.00309647 NAD + 0.00309647 NADP + 0.00309647 CoA + 0.00309647 FAD + 0.00309647 Pyridoxal phosphate + 0.00309647 S-Adenosyl-L-methionine + 0.219088 L-Glutamate + 0.00309647 Heme + 0.00309647 Mn2+ + 0.50987 Glycine + 0.00309647 Zn2+ + 0.427934 L-Alanine + 0.135407 GTP + 0.285438 L-Lysine + 0.200831 L-Aspartate + 0.00309647 GSH + 0.00309647 Sulfate + 0.246697 L-Arginine + 0.0841036 CTP + 0.219088 L-Glutamine + 0.179456 L-Serine + 0.00309647 TPP + 0.00309647 Cu2+ + 0.127801 L-Methionine + 0.0908319 UTP + 0.00309647 Ca2+ + 0.0472019 L-Tryptophan + 0.154519 L-Phenylalanine + 0.120677 L-Tyrosine + 0.0761465 L-Cysteine + 0.00309647 Tetrahydrofolate + 0.00309647 Cl- + 0.375389 L-Leucine + 0.0131998 dATP + 0.00309647 Putrescine + 0.0792636 L-Histidine + 0.184355 L-Proline + 0.200831 L-Asparagine + 0.00309647 Co2+ + 0.352233 L-Valine + 0.211073 L-Threonine + 0.00309647 Calomide + 0.00309647 10-Formyltetrahydrofolate + 0.00309647 K+ + 0.00309647 Riboflavin + 0.0188386 dGTP + 0.00309647 Mg + 0.00309647 Spermidine + 0.241799 L-Isoleucine + 0.00309647 5-Methyltetrahydrofolate + 0.0188386 dCTP + 0.0131998 TTP + 0.00309647 Siroheme + 0.0250106 Bactoprenyl diphosphate + 0.00309647 Fe2+ + 0.00309647 fe3 + 0.00309647 ACP + 0.00309647 2-Demethylmenaquinone 8 + 0.0250106 core oligosaccharide lipid A + 0.00309647 Menaquinone 8 + 0.010648 phosphatidylethanolamine dioctadecanoyl + 0.010648 Phosphatidylglycerol dioctadecanoyl + 0.00309647 Ubiquinone-8 + 0.0250106 Peptidoglycan polymer (n subunits) + 0.010648 Diisoheptadecanoylphosphatidylethanolamine + 0.010648 Dianteisoheptadecanoylphosphatidylethanolamine + 0.010648 Diisoheptadecanoylphosphatidylglycerol + 0.010648 Dianteisoheptadecanoylphosphatidylglycerol + 0.010648 Stearoylcardiolipin (B. subtilis) + 0.010648 Isoheptadecanoylcardiolipin (B. subtilis) + 0.010648 Anteisoheptadecanoylcardiolipin (B. subtilis) + Protein biosynthesis + DNA replication + RNA transcription -> 40 ADP + 39.9969 Phosphate + 0.484595 PPi + 40 H+ + 0.00309647 Dimethylbenzimidazole + 0.00309647 Cobinamide + Biomass + 0.00309647 apo-ACP + 0.0250106 Peptidoglycan polymer (n-1 subunits) in the cytosol. GramNegativeBiomass auto biomass, no gene assigned.
- Prenol-45n teichoic acid-glucose substituted + Peptidoglycan polymer (n-1 subunits) <-> H+ + Undecaprenylphosphate + glycerol teichoic acid (n=45), linked, glucose substituted in the cytosol. Teichoic acid (glucose substituted) export (EC 3.6.3.40), encoded by CLDAP_RS01055.
- Prenol-45n teichoic acid + Peptidoglycan polymer (n-1 subunits) <-> H+ + Undecaprenylphosphate + glycerol teichoic acid (n=45), linked, unsubstituted in the cytosol. Teichoic acid (unsubstituted) export (EC 3.6.3.40), encoded by CLDAP_RS01055.
- Prenol-45n teichoic acid-alanine substituted + Peptidoglycan polymer (n-1 subunits) <-> H+ + Undecaprenylphosphate + glycerol teichoic acid (n=45), linked, D-ala substituted in the cytosol. Teichoic acid (D-alanine substituted) export (EC 3.6.3.40), encoded by CLDAP_RS01055.
- Undecaprenyl-diphospho-N-acetylmuramoyl--N-acetylglucosamine-L-ala-D-glu-meso-2-6-diaminopimeloyl-D-ala-D-ala + Peptidoglycan polymer (n-1 subunits) <-> Bactoprenyl diphosphate + Peptidoglycan polymer (n subunits) in the cytosol. Peptidoglycan subunit synthesis, encoded by CLDAP_RS20835 and CLDAP_RS07840 and CLDAP_RS18680 and CLDAP_RS14585.
- L-Serine + CDP-1,2-dianteisoheptadecanoylglycerol -> CMP + 2 H+ + Dianteisoheptadecanoylphosphatidylserine in the cytosol. anteisoheptadecanoyl-CDPdiacylglycerol-serine O-phosphatidyltransferase (EC 2.7.8.8), no gene assigned.
- 2 H+ + Dianteisoheptadecanoylphosphatidylserine -> CO2 + Dianteisoheptadecanoylphosphatidylethanolamine in the cytosol. anteisoheptadecanoyl-phosphatidylserine decarboxylase (EC 4.1.1.65), no gene assigned.
- Glycerol-3-phosphate + fa12coa -> CoA + 1-anteisoheptadecanoyl-sn-glycerol 3-phosphate in the cytosol. anteisoheptadecanoyl-glycerol-3-phosphate O-acyltransferase (EC 2.3.1.15), encoded by CLDAP_RS04050 and CLDAP_RS05700 and CLDAP_RS10350.
- CoA + 2 H+ + 12-methyl-tetra-decanoyl-ACP <-> fa4coa + ACP in the cytosol. 12-methyl-tetra-decanoyl-ACP:[acyl-carrier-protein] transferase (EC 2.3.1.0), encoded by CLDAP_RS03840 and CLDAP_RS08025.
- Glycerol-3-phosphate + fa4coa -> CoA + 1-anteisopentadecanoyl-sn-glycerol 3-phosphate in the cytosol. anteisopentadecanoyl-glycerol-3-phosphate O-acyltransferase (EC 2.3.1.15), encoded by CLDAP_RS04050 and CLDAP_RS05700 and CLDAP_RS10350.
- fa4coa + 1-anteisopentadecanoyl-sn-glycerol 3-phosphate -> CoA + H+ + 1,2-dianteisopentadecanoyl-sn-glycerol 3-phosphate in the cytosol. anteisopentadecanoyl-1-acylglycerol-3-phosphate O-acyltransferase (EC 2.3.1.51), encoded by CLDAP_RS12365.
- CTP + 1,2-dianteisopentadecanoyl-sn-glycerol 3-phosphate <-> PPi + H+ + CDP-1,2-dianteisopentadecanoylglycerol in the cytosol. anteisopentadecanoyl-phosphatidate cytidylyltransferase (EC 2.7.7.41), encoded by CLDAP_RS21840.
- Glycerol-3-phosphate + CDP-1,2-dianteisopentadecanoylglycerol <-> CMP + Dianteisopentadecanoylphosphatidylglycerophosphate in the cytosol. anteisopentadecanoyl-CDPdiacylglycerol:sn-glycerol-3-phosphate 3-phosphatidyltransferase (EC 2.7.8.5), encoded by CLDAP_RS19440.
- ATP + 1,2-Dianteisopentadecanoyl-sn-glycerol <-> ADP + 1,2-dianteisopentadecanoyl-sn-glycerol 3-phosphate in the cytosol. anteisopentadecanoyl-Diacylglycerol kinase (EC 2.7.1.107), encoded by CLDAP_RS08355.
- CoA + 2 H+ + 12-methyl-tridecanoyl-ACP <-> fa1coa + ACP in the cytosol. 12-methyl-tridecanoyl-ACP:[acyl-carrier-protein] transferase (EC 2.3.1.0), encoded by CLDAP_RS03840 and CLDAP_RS08025.
- fa1coa + 1-isotetradecanoyl-sn-glycerol 3-phosphate -> CoA + H+ + 1,2-diisotetradecanoyl-sn-glycerol 3-phosphate in the cytosol. isotetradecanoyl-1-acylglycerol-3-phosphate O-acyltransferase (EC 2.3.1.51), encoded by CLDAP_RS12365.
- CTP + 1,2-diisotetradecanoyl-sn-glycerol 3-phosphate <-> PPi + H+ + CDP-1,2-diisotetradecanoylglycerol in the cytosol. isotetradecanoyl-phosphatidate cytidylyltransferase (EC 2.7.7.41), encoded by CLDAP_RS21840.
- Glycerol-3-phosphate + CDP-1,2-diisotetradecanoylglycerol <-> CMP + Diisotetradecanoylphosphatidylglycerophosphate in the cytosol. isotetradecanoyl-CDPdiacylglycerol:sn-glycerol-3-phosphate 3-phosphatidyltransferase (EC 2.7.8.5), encoded by CLDAP_RS19440.
- ATP + 1,2-Diisotetradecanoyl-sn-glycerol <-> ADP + 1,2-diisotetradecanoyl-sn-glycerol 3-phosphate in the cytosol. isotetradecanoyl-Diacylglycerol kinase (EC 2.7.1.107), encoded by CLDAP_RS08355.
- Glycerol-3-phosphate + fa1coa -> CoA + 1-isotetradecanoyl-sn-glycerol 3-phosphate in the cytosol. isotetradecanoyl-glycerol-3-phosphate O-acyltransferase (EC 2.3.1.15), encoded by CLDAP_RS04050 and CLDAP_RS05700 and CLDAP_RS10350.
- CoA + 2 H+ + 15-methyl-hexa-decanoyl-ACP <-> fa11coa + ACP in the cytosol. 15-methyl-hexa-decanoyl-ACP:[acyl-carrier-protein] transferase (EC 2.3.1.0), encoded by CLDAP_RS03840 and CLDAP_RS08025.
- Glycerol-3-phosphate + fa11coa -> CoA + 1-isoheptadecanoyl-sn-glycerol 3-phosphate in the cytosol. isoheptadecanoyl-glycerol-3-phosphate O-acyltransferase (EC 2.3.1.15), encoded by CLDAP_RS04050 and CLDAP_RS05700 and CLDAP_RS10350.
- fa11coa + 1-isoheptadecanoyl-sn-glycerol 3-phosphate -> CoA + H+ + 1,2-diisoheptadecanoyl-sn-glycerol 3-phosphate in the cytosol. isoheptadecanoyl-1-acylglycerol-3-phosphate O-acyltransferase (EC 2.3.1.51), encoded by CLDAP_RS12365.
- ATP + 1,2-Diisoheptadecanoyl-sn-glycerol <-> ADP + 1,2-diisoheptadecanoyl-sn-glycerol 3-phosphate in the cytosol. isoheptadecanoyl-Diacylglycerol kinase (EC 2.7.1.107), encoded by CLDAP_RS08355.
- CTP + 1,2-diisoheptadecanoyl-sn-glycerol 3-phosphate <-> PPi + H+ + CDP-1,2-diisoheptadecanoylglycerol in the cytosol. isoheptadecanoyl-phosphatidate cytidylyltransferase (EC 2.7.7.41), encoded by CLDAP_RS21840.
- Glycerol-3-phosphate + CDP-1,2-diisoheptadecanoylglycerol <-> CMP + Diisoheptadecanoylphosphatidylglycerophosphate in the cytosol. isoheptadecanoyl-CDPdiacylglycerol:sn-glycerol-3-phosphate 3-phosphatidyltransferase (EC 2.7.8.5), encoded by CLDAP_RS19440.
- H2O + Diisoheptadecanoylphosphatidylglycerophosphate -> Phosphate + H+ + Diisoheptadecanoylphosphatidylglycerol in the cytosol. isoheptadecanoyl-Phosphatidylglycerophosphate phosphohydrolase (EC 3.1.3.27), no gene assigned.
- 2 Diisoheptadecanoylphosphatidylglycerol -> Glycerol + Isoheptadecanoylcardiolipin (B. subtilis) in the cytosol. isoheptadecanoyl-cardiolipin synthase, no gene assigned.
- L-Serine + CDP-1,2-diisoheptadecanoylglycerol -> CMP + 2 H+ + Diisoheptadecanoylphosphatidylserine in the cytosol. isoheptadecanoyl-CDPdiacylglycerol-serine O-phosphatidyltransferase (EC 2.7.8.8), no gene assigned.
- 2 H+ + Diisoheptadecanoylphosphatidylserine -> CO2 + Diisoheptadecanoylphosphatidylethanolamine in the cytosol. isoheptadecanoyl-phosphatidylserine decarboxylase (EC 4.1.1.65), no gene assigned.
- Isovaleryl-CoA + ACP <-> CoA + H+ + isovaleryl-ACP in the cytosol. 3-methylbutanoyl-CoA:[acyl-carrier-protein] transferase (EC 2.3.1.0), encoded by CLDAP_RS03840 and CLDAP_RS08025.
- Malonyl-acyl-carrierprotein- + isovaleryl-ACP -> CO2 + ACP + 5-methyl-3-oxo-hexanoyl-ACP in the cytosol. 3-methylbutanoyl-ACP:malonyl-[acyl-carrier-protein] C-acyltransferase (decarboxylating) (EC 2.3.1.0), encoded by CLDAP_RS10190 and CLDAP_RS12655 and CLDAP_RS03395 and CLDAP_RS07250 and CLDAP_RS03390 and CLDAP_RS10820.
- NADPH + H+ + 5-methyl-3-oxo-hexanoyl-ACP <-> NADP + 5-methyl-3-hydroxy-hexanoyl-ACP in the cytosol. 5-methyl-3-oxo-hexanoyl-ACP:NADP+ oxidoreductase (EC 1.1.1.0), encoded by CLDAP_RS19745 and CLDAP_RS13645 and CLDAP_RS06875 and CLDAP_RS13535 and CLDAP_RS18050 and CLDAP_RS14895 and CLDAP_RS16445 and CLDAP_RS00300 and CLDAP_RS15880 and CLDAP_RS07725 and CLDAP_RS12475 and CLDAP_RS00225 and CLDAP_RS04010 and CLDAP_RS16300 and CLDAP_RS08020 and CLDAP_RS14665 and CLDAP_RS16920.
- 5-methyl-3-hydroxy-hexanoyl-ACP -> H2O + 5-methyl-trans-hex-2-enoyl-ACP in the cytosol. 5-methyl-3-hydroxy-hexanoyl-ACP hydro-lyase (EC 4.2.1.0), no gene assigned.
- NADPH + H+ + 5-methyl-trans-hex-2-enoyl-ACP -> NADP + 5-methyl-hexanoyl-ACP in the cytosol. 5-methyl-trans-hex-2-enoyl-ACP:NADP+ oxidoreductase (A-specific) (EC 1.3.1.0), encoded by CLDAP_RS11510.
- Malonyl-acyl-carrierprotein- + 5-methyl-hexanoyl-ACP -> CO2 + ACP + 7-methyl-3-oxo-octanoyl-ACP in the cytosol. 5-methyl-hexanoyl-ACP:malonyl-[acyl-carrier-protein] C-acyltransferase (decarboxylating) (EC 2.3.1.0), encoded by CLDAP_RS10190 and CLDAP_RS12655 and CLDAP_RS10820 and CLDAP_RS03395 and CLDAP_RS03390 and CLDAP_RS07250.
- NADPH + H+ + 7-methyl-3-oxo-octanoyl-ACP <-> NADP + 7-methyl-3-hydroxy-octanoyl-ACP in the cytosol. 7-methyl-3-oxo-octanoyl-ACP:NADP+ oxidoreductase (EC 1.1.1.0), encoded by CLDAP_RS19745 and CLDAP_RS13645 and CLDAP_RS06875 and CLDAP_RS13535 and CLDAP_RS14895 and CLDAP_RS18050 and CLDAP_RS00300 and CLDAP_RS16445 and CLDAP_RS15880 and CLDAP_RS07725 and CLDAP_RS12475 and CLDAP_RS00225 and CLDAP_RS04010 and CLDAP_RS16300 and CLDAP_RS08020 and CLDAP_RS14665 and CLDAP_RS16920.
- 7-methyl-3-hydroxy-octanoyl-ACP -> H2O + 7-methyl-trans-oct-2-enoyl-ACP in the cytosol. 7-methyl-3-hydroxy-octanoyl-ACP hydro-lyase (EC 4.2.1.0), no gene assigned.
- NADH + H+ + 7-methyl-trans-oct-2-enoyl-ACP -> NAD + 7-methyl-octanoyl-ACP in the cytosol. 7-methyl-trans-oct-2-enoyl-ACP:NAD+ oxidoreductase (A-specific) (EC 1.3.1.0), encoded by CLDAP_RS11295.
- Malonyl-acyl-carrierprotein- + 7-methyl-octanoyl-ACP -> CO2 + ACP + 9-methyl-3-oxo-decanoyl-ACP in the cytosol. 7-methyl-octanoyl-ACP:malonyl-[acyl-carrier-protein] C-acyltransferase (decarboxylating) (EC 2.3.1.0), encoded by CLDAP_RS10190 and CLDAP_RS12655 and CLDAP_RS03395 and CLDAP_RS07250 and CLDAP_RS03390 and CLDAP_RS10820.
- NADPH + H+ + 9-methyl-3-oxo-decanoyl-ACP <-> NADP + 9-methyl-3-hydroxy-decanoyl-ACP in the cytosol. 9-methyl-3-oxo-decanoyl-ACP:NADP+ oxidoreductase (EC 1.1.1.0), encoded by CLDAP_RS13645 and CLDAP_RS19745 and CLDAP_RS06875 and CLDAP_RS14895 and CLDAP_RS18050 and CLDAP_RS13535 and CLDAP_RS16445 and CLDAP_RS00300 and CLDAP_RS15880 and CLDAP_RS12475 and CLDAP_RS07725 and CLDAP_RS00225 and CLDAP_RS04010 and CLDAP_RS16300 and CLDAP_RS08020 and CLDAP_RS14665 and CLDAP_RS16920.
- 9-methyl-3-hydroxy-decanoyl-ACP -> H2O + 9-methyl-trans-dec-2-enoyl-ACP in the cytosol. 9-methyl-3-hydroxy-decanoyl-ACP hydro-lyase (EC 4.2.1.0), no gene assigned.
- NADH + H+ + 9-methyl-trans-dec-2-enoyl-ACP -> NAD + 9-methyl-decanoyl-ACP in the cytosol. 9-methyl-trans-dec-2-enoyl-ACP:NAD+ oxidoreductase (A-specific) (EC 1.3.1.0), encoded by CLDAP_RS11295.
- Malonyl-acyl-carrierprotein- + 9-methyl-decanoyl-ACP -> CO2 + ACP + 11-methyl-3-oxo-dodecanoyl-ACP in the cytosol. 9-methyl-decanoyl-ACP:malonyl-[acyl-carrier-protein] C-acyltransferase (decarboxylating) (EC 2.3.1.0), encoded by CLDAP_RS10190 and CLDAP_RS12655 and CLDAP_RS10820 and CLDAP_RS03395 and CLDAP_RS03390 and CLDAP_RS07250.
- NADPH + H+ + 11-methyl-3-oxo-dodecanoyl-ACP <-> NADP + 11-methyl-3-hydroxy-dodecanoyl-ACP in the cytosol. 11-methyl-3-oxo-dodecanoyl-ACP:NADP+ oxidoreductase (EC 1.1.1.0), encoded by CLDAP_RS13645 and CLDAP_RS19745 and CLDAP_RS06875 and CLDAP_RS13535 and CLDAP_RS18050 and CLDAP_RS14895 and CLDAP_RS16445 and CLDAP_RS00300 and CLDAP_RS15880 and CLDAP_RS12475 and CLDAP_RS07725 and CLDAP_RS00225 and CLDAP_RS04010 and CLDAP_RS16300 and CLDAP_RS08020 and CLDAP_RS14665 and CLDAP_RS16920.
- 11-methyl-3-hydroxy-dodecanoyl-ACP -> H2O + 11-methyl-trans-dodec-2-enoyl-ACP in the cytosol. 11-methyl-3-hydroxy-dodecanoyl-ACP hydro-lyase (EC 4.2.1.0), no gene assigned.
- NADH + H+ + 11-methyl-trans-dodec-2-enoyl-ACP -> NAD + 11-methyl-dodecanoyl-ACP in the cytosol. 11-methyl-trans-dodec-2-enoyl-ACP:NAD+ oxidoreductase (A-specific) (EC 1.3.1.0), encoded by CLDAP_RS11295.
- Malonyl-acyl-carrierprotein- + 11-methyl-dodecanoyl-ACP -> CO2 + ACP + 13-methyl-3-oxo-tetra-decanoyl-ACP in the cytosol. 11-methyl-dodecanoyl-ACP:malonyl-[acyl-carrier-protein] C-acyltransferase (decarboxylating) (EC 2.3.1.0), encoded by CLDAP_RS10190 and CLDAP_RS10820 and CLDAP_RS12655 and CLDAP_RS03395 and CLDAP_RS03390 and CLDAP_RS07250.
- NADPH + H+ + 13-methyl-3-oxo-tetra-decanoyl-ACP <-> NADP + 13-methyl-3-hydroxy-tetra-decanoyl-ACP in the cytosol. 13-methyl-3-oxo-tetra-decanoyl-ACP:NADP+ oxidoreductase (EC 1.1.1.0), encoded by CLDAP_RS19745 and CLDAP_RS13645 and CLDAP_RS06875 and CLDAP_RS14895 and CLDAP_RS18050 and CLDAP_RS13535 and CLDAP_RS00300 and CLDAP_RS16445 and CLDAP_RS15880 and CLDAP_RS07725 and CLDAP_RS12475 and CLDAP_RS00225 and CLDAP_RS04010 and CLDAP_RS16300 and CLDAP_RS08020 and CLDAP_RS14665 and CLDAP_RS16920.
- 13-methyl-3-hydroxy-tetra-decanoyl-ACP -> H2O + 13-methyl-trans-tetra-dec-2-enoyl-ACP in the cytosol. 13-methyl-3-hydroxy-tetra-decanoyl-ACP hydro-lyase (EC 4.2.1.0), no gene assigned.
- NADH + H+ + 13-methyl-trans-tetra-dec-2-enoyl-ACP -> NAD + 13-methyl-tetra-decanoyl-ACP in the cytosol. 13-methyl-trans-tetra-dec-2-enoyl-ACP:NAD+ oxidoreductase (A-specific) (EC 1.3.1.0), encoded by CLDAP_RS11295.
- Malonyl-acyl-carrierprotein- + 13-methyl-tetra-decanoyl-ACP -> CO2 + ACP + 15-methyl-3-oxo-hexa-decanoyl-ACP in the cytosol. 13-methyl-tetra-decanoyl-ACP:malonyl-[acyl-carrier-protein] C-acyltransferase (decarboxylating) (EC 2.3.1.0), encoded by CLDAP_RS10190 and CLDAP_RS12655 and CLDAP_RS10820 and CLDAP_RS03395 and CLDAP_RS03390 and CLDAP_RS07250.
- NADPH + H+ + 15-methyl-3-oxo-hexa-decanoyl-ACP <-> NADP + 15-methyl-3-hydroxy-hexa-decanoyl-ACP in the cytosol. 15-methyl-3-oxo-hexa-decanoyl-ACP:NADP+ oxidoreductase (EC 1.1.1.0), encoded by CLDAP_RS13645 and CLDAP_RS19745 and CLDAP_RS06875 and CLDAP_RS14895 and CLDAP_RS18050 and CLDAP_RS13535 and CLDAP_RS16445 and CLDAP_RS00300 and CLDAP_RS15880 and CLDAP_RS12475 and CLDAP_RS07725 and CLDAP_RS00225 and CLDAP_RS04010 and CLDAP_RS16300 and CLDAP_RS08020 and CLDAP_RS14665 and CLDAP_RS16920.
- 15-methyl-3-hydroxy-hexa-decanoyl-ACP -> H2O + 15-methyl-trans-hexa-dec-2-enoyl-ACP in the cytosol. 15-methyl-3-hydroxy-hexa-decanoyl-ACP hydro-lyase (EC 4.2.1.0), no gene assigned.
- NADPH + H+ + 15-methyl-trans-hexa-dec-2-enoyl-ACP -> NADP + 15-methyl-hexa-decanoyl-ACP in the cytosol. 15-methyl-trans-hexa-dec-2-enoyl-ACP:NADP+ oxidoreductase (A-specific) (EC 1.3.1.0), encoded by CLDAP_RS11510.
- NADH + H+ + 15-methyl-trans-hexa-dec-2-enoyl-ACP -> NAD + 15-methyl-hexa-decanoyl-ACP in the cytosol. 15-methyl-trans-hexa-dec-2-enoyl-ACP:NAD+ oxidoreductase (A-specific) (EC 1.3.1.0), encoded by CLDAP_RS11295.
- NADPH + H+ + 13-methyl-trans-tetra-dec-2-enoyl-ACP -> NADP + 13-methyl-tetra-decanoyl-ACP in the cytosol. 13-methyl-trans-tetra-dec-2-enoyl-ACP:NADP+ oxidoreductase (A-specific) (EC 1.3.1.0), encoded by CLDAP_RS11510.
- NADPH + H+ + 11-methyl-trans-dodec-2-enoyl-ACP -> NADP + 11-methyl-dodecanoyl-ACP in the cytosol. 11-methyl-trans-dodec-2-enoyl-ACP:NADP+ oxidoreductase (A-specific) (EC 1.3.1.0), encoded by CLDAP_RS11510.
- NADPH + H+ + 9-methyl-trans-dec-2-enoyl-ACP -> NADP + 9-methyl-decanoyl-ACP in the cytosol. 9-methyl-trans-dec-2-enoyl-ACP:NADP+ oxidoreductase (A-specific) (EC 1.3.1.0), encoded by CLDAP_RS11510.
- NADPH + H+ + 7-methyl-trans-oct-2-enoyl-ACP -> NADP + 7-methyl-octanoyl-ACP in the cytosol. 7-methyl-trans-oct-2-enoyl-ACP:NADP+ oxidoreductase (A-specific) (EC 1.3.1.0), encoded by CLDAP_RS11510.
- NADH + H+ + 5-methyl-trans-hex-2-enoyl-ACP -> NAD + 5-methyl-hexanoyl-ACP in the cytosol. 5-methyl-trans-hex-2-enoyl-ACP:NAD+ oxidoreductase (A-specific) (EC 1.3.1.0), encoded by CLDAP_RS11295.
- NADPH + H+ + 4-methyl-3-oxo-pentanoyl-ACP <-> NADP + 4-methyl-3-hydroxy-pentanoyl-ACP in the cytosol. 4-methyl-3-oxo-pentanoyl-ACP:NADP+ oxidoreductase (EC 1.1.1.0), encoded by CLDAP_RS19745 and CLDAP_RS13645 and CLDAP_RS06875 and CLDAP_RS14895 and CLDAP_RS18050 and CLDAP_RS13535 and CLDAP_RS00300 and CLDAP_RS16445 and CLDAP_RS15880 and CLDAP_RS07725 and CLDAP_RS12475 and CLDAP_RS00225 and CLDAP_RS04010 and CLDAP_RS16300 and CLDAP_RS08020 and CLDAP_RS14665 and CLDAP_RS16920.
- NADPH + H+ + 4-methyl-3-oxo-hexanoyl-ACP <-> NADP + 4-methyl-3-hydroxy-hexanoyl-ACP in the cytosol. 4-methyl-3-oxo-hexanoyl-ACP:NADP+ oxidoreductase (EC 1.1.1.0), encoded by CLDAP_RS13645 and CLDAP_RS19745 and CLDAP_RS06875 and CLDAP_RS14895 and CLDAP_RS18050 and CLDAP_RS13535 and CLDAP_RS00300 and CLDAP_RS16445 and CLDAP_RS15880 and CLDAP_RS12475 and CLDAP_RS07725 and CLDAP_RS00225 and CLDAP_RS04010 and CLDAP_RS16300 and CLDAP_RS08020 and CLDAP_RS14665 and CLDAP_RS16920.
- 4-methyl-3-hydroxy-hexanoyl-ACP -> H2O + 4-methyl-trans-hex-2-enoyl-ACP in the cytosol. 4-methyl-3-hydroxy-hexanoyl-ACP hydro-lyase (EC 4.2.1.0), no gene assigned.
- NADPH + H+ + 4-methyl-trans-hex-2-enoyl-ACP -> NADP + 4-methyl-hexanoyl-ACP in the cytosol. 4-methyl-trans-hex-2-enoyl-ACP:NADP+ oxidoreductase (A-specific) (EC 1.3.1.0), encoded by CLDAP_RS11510.
- Malonyl-acyl-carrierprotein- + 4-methyl-hexanoyl-ACP -> CO2 + ACP + 6-methyl-3-oxo-octanoyl-ACP in the cytosol. 4-methyl-hexanoyl-ACP:malonyl-[acyl-carrier-protein] C-acyltransferase (decarboxylating) (EC 2.3.1.0), encoded by CLDAP_RS10190 and CLDAP_RS10820 and CLDAP_RS12655 and CLDAP_RS03395 and CLDAP_RS03390 and CLDAP_RS07250.
- NADPH + H+ + 6-methyl-3-oxo-octanoyl-ACP <-> NADP + 6-methyl-3-hydroxy-octanoyl-ACP in the cytosol. 6-methyl-3-oxo-octanoyl-ACP:NADP+ oxidoreductase (EC 1.1.1.0), encoded by CLDAP_RS19745 and CLDAP_RS13645 and CLDAP_RS06875 and CLDAP_RS13535 and CLDAP_RS14895 and CLDAP_RS18050 and CLDAP_RS16445 and CLDAP_RS00300 and CLDAP_RS15880 and CLDAP_RS07725 and CLDAP_RS12475 and CLDAP_RS00225 and CLDAP_RS04010 and CLDAP_RS16300 and CLDAP_RS08020 and CLDAP_RS14665 and CLDAP_RS16920.
- 6-methyl-3-hydroxy-octanoyl-ACP -> H2O + 6-methyl-trans-oct-2-enoyl-ACP in the cytosol. 6-methyl-3-hydroxy-octanoyl-ACP hydro-lyase (EC 4.2.1.0), no gene assigned.
- NADH + H+ + 6-methyl-trans-oct-2-enoyl-ACP -> NAD + 6-methyl-octanoyl-ACP in the cytosol. 6-methyl-trans-oct-2-enoyl-ACP:NAD+ oxidoreductase (A-specific) (EC 1.3.1.0), encoded by CLDAP_RS11295.
- Malonyl-acyl-carrierprotein- + 6-methyl-octanoyl-ACP -> CO2 + ACP + 8-methyl-3-oxo-decanoyl-ACP in the cytosol. 6-methyl-octanoyl-ACP:malonyl-[acyl-carrier-protein] C-acyltransferase (decarboxylating) (EC 2.3.1.0), encoded by CLDAP_RS10190 and CLDAP_RS12655 and CLDAP_RS10820 and CLDAP_RS03395 and CLDAP_RS03390 and CLDAP_RS07250.
- NADPH + H+ + 8-methyl-3-oxo-decanoyl-ACP <-> NADP + 8-methyl-3-hydroxy-decanoyl-ACP in the cytosol. 8-methyl-3-oxo-decanoyl-ACP:NADP+ oxidoreductase (EC 1.1.1.0), encoded by CLDAP_RS19745 and CLDAP_RS13645 and CLDAP_RS06875 and CLDAP_RS13535 and CLDAP_RS14895 and CLDAP_RS18050 and CLDAP_RS00300 and CLDAP_RS16445 and CLDAP_RS15880 and CLDAP_RS07725 and CLDAP_RS12475 and CLDAP_RS00225 and CLDAP_RS04010 and CLDAP_RS16300 and CLDAP_RS08020 and CLDAP_RS14665 and CLDAP_RS16920.
- 8-methyl-3-hydroxy-decanoyl-ACP -> H2O + 8-methyl-trans-dec-2-enoyl-ACP in the cytosol. 8-methyl-3-hydroxy-decanoyl-ACP hydro-lyase (EC 4.2.1.0), no gene assigned.
- NADH + H+ + 8-methyl-trans-dec-2-enoyl-ACP -> NAD + 8-methyl-decanoyl-ACP in the cytosol. 8-methyl-trans-dec-2-enoyl-ACP:NAD+ oxidoreductase (A-specific) (EC 1.3.1.0), encoded by CLDAP_RS11295.
- Malonyl-acyl-carrierprotein- + 8-methyl-decanoyl-ACP -> CO2 + ACP + 10-methyl-3-oxo-dodecanoyl-ACP in the cytosol. 8-methyl-decanoyl-ACP:malonyl-[acyl-carrier-protein] C-acyltransferase (decarboxylating) (EC 2.3.1.0), encoded by CLDAP_RS10190 and CLDAP_RS12655 and CLDAP_RS03395 and CLDAP_RS07250 and CLDAP_RS03390 and CLDAP_RS10820.
- NADPH + H+ + 10-methyl-3-oxo-dodecanoyl-ACP <-> NADP + 10-methyl-3-hydroxy-dodecanoyl-ACP in the cytosol. 10-methyl-3-oxo-dodecanoyl-ACP:NADP+ oxidoreductase (EC 1.1.1.0), encoded by CLDAP_RS19745 and CLDAP_RS13645 and CLDAP_RS06875 and CLDAP_RS13535 and CLDAP_RS14895 and CLDAP_RS18050 and CLDAP_RS16445 and CLDAP_RS00300 and CLDAP_RS15880 and CLDAP_RS07725 and CLDAP_RS12475 and CLDAP_RS00225 and CLDAP_RS04010 and CLDAP_RS16300 and CLDAP_RS08020 and CLDAP_RS14665 and CLDAP_RS16920.
- 10-methyl-3-hydroxy-dodecanoyl-ACP -> H2O + 10-methyl-trans-dodec-2-enoyl-ACP in the cytosol. 10-methyl-3-hydroxy-dodecanoyl-ACP hydro-lyase (EC 4.2.1.0), no gene assigned.
- NADPH + H+ + 10-methyl-trans-dodec-2-enoyl-ACP -> NADP + 10-methyl-dodecanoyl-ACP in the cytosol. 10-methyl-trans-dodec-2-enoyl-ACP:NADP+ oxidoreductase (A-specific) (EC 1.3.1.0), encoded by CLDAP_RS11510.
- Malonyl-acyl-carrierprotein- + 10-methyl-dodecanoyl-ACP -> CO2 + ACP + 12-methyl-3-oxo-tetra-decanoyl-ACP in the cytosol. 10-methyl-dodecanoyl-ACP:malonyl-[acyl-carrier-protein] C-acyltransferase (decarboxylating) (EC 2.3.1.0), encoded by CLDAP_RS10190 and CLDAP_RS12655 and CLDAP_RS10820 and CLDAP_RS03395 and CLDAP_RS03390 and CLDAP_RS07250.
- NADPH + H+ + 12-methyl-3-oxo-tetra-decanoyl-ACP <-> NADP + 12-methyl-3-hydroxy-tetra-decanoyl-ACP in the cytosol. 12-methyl-3-oxo-tetra-decanoyl-ACP:NADP+ oxidoreductase (EC 1.1.1.0), encoded by CLDAP_RS19745 and CLDAP_RS13645 and CLDAP_RS06875 and CLDAP_RS13535 and CLDAP_RS14895 and CLDAP_RS18050 and CLDAP_RS00300 and CLDAP_RS16445 and CLDAP_RS15880 and CLDAP_RS07725 and CLDAP_RS12475 and CLDAP_RS00225 and CLDAP_RS04010 and CLDAP_RS16300 and CLDAP_RS08020 and CLDAP_RS14665 and CLDAP_RS16920.
- 12-methyl-3-hydroxy-tetra-decanoyl-ACP -> H2O + 12-methyl-trans-tetra-dec-2-enoyl-ACP in the cytosol. 12-methyl-3-hydroxy-tetra-decanoyl-ACP hydro-lyase (EC 4.2.1.0), no gene assigned.
- NADH + H+ + 12-methyl-trans-tetra-dec-2-enoyl-ACP -> NAD + 12-methyl-tetra-decanoyl-ACP in the cytosol. 12-methyl-trans-tetra-dec-2-enoyl-ACP:NAD+ oxidoreductase (A-specific) (EC 1.3.1.0), encoded by CLDAP_RS11295.
- Malonyl-acyl-carrierprotein- + 12-methyl-tetra-decanoyl-ACP -> CO2 + ACP + 14-methyl-3-oxo-hexa-decanoyl-ACP in the cytosol. 12-methyl-tetra-decanoyl-ACP:malonyl-[acyl-carrier-protein] C-acyltransferase (decarboxylating) (EC 2.3.1.0), encoded by CLDAP_RS10190 and CLDAP_RS12655 and CLDAP_RS03395 and CLDAP_RS07250 and CLDAP_RS03390 and CLDAP_RS10820.
- NADPH + H+ + 14-methyl-3-oxo-hexa-decanoyl-ACP <-> NADP + 14-methyl-3-hydroxy-hexa-decanoyl-ACP in the cytosol. 14-methyl-3-oxo-hexa-decanoyl-ACP:NADP+ oxidoreductase (EC 1.1.1.0), encoded by CLDAP_RS13645 and CLDAP_RS19745 and CLDAP_RS06875 and CLDAP_RS14895 and CLDAP_RS18050 and CLDAP_RS13535 and CLDAP_RS16445 and CLDAP_RS00300 and CLDAP_RS15880 and CLDAP_RS12475 and CLDAP_RS07725 and CLDAP_RS00225 and CLDAP_RS04010 and CLDAP_RS16300 and CLDAP_RS08020 and CLDAP_RS14665 and CLDAP_RS16920.